Cardiolipin Biosynthesis CL(i-12:0/a-13:0/18:2(9Z,11Z)/21:0) (SMP0350549)

Organism: Homo sapiens
Category: Metabolite Pathway / Metabolic

Description:
Cardiolipin (CL) is an important component of the inner mitochondrial membrane where it constitutes about 20% of the total lipid composition. It is essential for the optimal function of numerous enzymes that are involved in mitochondrial energy metabolism (Wikipedia). Cardiolipin biosynthesis occurs mainly in the mitochondria, but there also exists an alternative synthesis route for CDP-diacylglycerol that takes place in the endoplasmic reticulum. This second route may supplement this pathway. All membrane-localized enzymes are coloured dark green in the image. First, dihydroxyacetone phosphate (or glycerone phosphate) from glycolysis is used by the cytosolic enzyme glycerol-3-phosphate dehydrogenase [NAD(+)] to synthesize sn-glycerol 3-phosphate. Second, the mitochondrial outer membrane enzyme glycerol-3-phosphate acyltransferase esterifies an acyl-group to the sn-1 position of sn-glycerol 3-phosphate to form 1-acyl-sn-glycerol 3-phosphate (lysophosphatidic acid or LPA). Third, the enzyme 1-acyl-sn-glycerol-3-phosphate acyltransferase converts LPA into phosphatidic acid (PA or 1,2-diacyl-sn-glycerol 3-phosphate) by esterifying an acyl-group to the sn-2 position of the glycerol backbone. PA is then transferred to the inner mitochondrial membrane to continue cardiolipin synthesis. Fourth, magnesium-dependent phosphatidate cytidylyltransferase catalyzes the conversion of PA into CDP-diacylglycerol. Fifth, CDP-diacylglycerol--glycerol-3-phosphate 3-phosphatidyltransferase synthesizes phosphatidylglycerophosphate (PGP). Sixth, phosphatidylglycerophosphatase and protein-tyrosine phosphatase dephosphorylates PGP to form phosphatidylglycerol (PG). Last, cardiolipin synthase catalyzes the synthesis of cardiolipin by transferring a phosphatidyl group from a second CDP-diacylglycerol to PG. It requires a divalent metal cation cofactor.

Proteins:
Glycerol-3-phosphate dehydrogenase [NAD(+)], cytoplasmic (GPD1, P21695); 1-Acyl-sn-glycerol-3-phosphate acyltransferase epsilon (AGPAT5, Q9NUQ2); Phosphatidate cytidylyltransferase 2 (CDS2, O95674); CDP-diacylglycerol--glycerol-3-phosphate 3-phosphatidyltransferase, mitochondrial (PGS1, Q32NB8); Phosphatidylglycerophosphatase and protein-tyrosine phosphatase 1 (PTPMT1, Q8WUK0); Cardiolipin synthase (CRLS1, Q9UJA2); Glycerol-3-phosphate acyltransferase

Genes in the diagram:
GPAM

Metabolites:
Anteisotridecanoyl-CoA; CDP-DG(i-12:0/a-13:0); Coenzyme A; Cytidine monophosphate; Cytidine triphosphate; Dihydroxyacetone phosphate; Glycerol 3-phosphate; Hydrogen Ion; Isododecanoyl-CoA; LysoPA(i-12:0/0:0); NAD; NADH; PA(i-12:0/a-13:0); PG(16:0/16:0); PGP(i-12:0/a-13:0); Phosphate; Pyrophosphate; Water

Reactions among these elements:
1. Dihydroxyacetone phosphate + NADH => Glycerol 3-phosphate + NAD; catalyst: Glycerol-3-phosphate dehydrogenase [NAD(+)], cytoplasmic (GPD1)
2. Isododecanoyl-CoA + Glycerol 3-phosphate => Coenzyme A + LysoPA(i-12:0/0:0); catalyst: Glycerol-3-phosphate acyltransferase (GPAM)
3. LysoPA(i-12:0/0:0) + Anteisotridecanoyl-CoA => PA(i-12:0/a-13:0) + Coenzyme A; catalyst: 1-Acyl-sn-glycerol-3-phosphate acyltransferase epsilon (AGPAT5)
4. Cytidine triphosphate + PA(i-12:0/a-13:0) => Pyrophosphate + CDP-DG(i-12:0/a-13:0); catalyst: Phosphatidate cytidylyltransferase 2 (CDS2)
5. CDP-DG(i-12:0/a-13:0) + Glycerol 3-phosphate => PGP(i-12:0/a-13:0) + Cytidine monophosphate; catalyst: CDP-diacylglycerol--glycerol-3-phosphate 3-phosphatidyltransferase, mitochondrial (PGS1)

References:
PMID 16678169, PMID 21173190, PMID 22409430, PMID 18238778, PMID 16460752, PMID 24549054, PMID 7772607, PMID 14702039, PMID 17974005